Amino sugar and nucleotide sugar metabolism in Parabacteroides distasonis ATCC 8503
Subsystem of Parabacteroides distasonis ATCC 8503 (medlocklab/iterative_pfba), a genome-scale metabolic model of Parabacteroides distasonis ATCC 8503. It holds 19 reactions and 22 genes.
The model file names no subsystems; reactions are grouped by the subsystem or pathway that their identifiers have in BiGG, VMH, KEGG or MetaCyc, so a group may be only a fragment of its pathway.

1. CDPglucose 4,6-hydro-lyase, EC 4.2.1.45
   CDP-glucose → H2O + CDP-4-dehydro-6-deoxy-D-glucose  (cytosol)
   Genes: 435591_._13_._peg_._3608

2. N-Acetylneuraminate pyruvate-lyase (N-acetyl-D-mannosamine-forming), EC 2.7.1.59, 4.1.3.3, 4.2.1.66
   Neu5Ac ⇌ Pyruvate + N-Acetyl-D-mannosamine  (cytosol)
   Genes: 435591_._13_._peg_._2903 or 435591_._13_._peg_._2903

3. N-acetyl-D-glucosamine 2-epimerase, EC 2.7.1.59, 5.1.3.8
   N-Acetyl-D-glucosamine ⇌ N-Acetyl-D-mannosamine  (cytosol)
   Genes: 435591_._13_._peg_._2904

4. ATP:L-arabinose 1-phosphotransferase, EC 2.7.1.46
   ATP + L-Arabinose ⇌ ADP + H+ + beta-L-Arabinose 1-phosphate  (cytosol)
   Genes: 435591_._13_._peg_._1306

5. CDP-3,6-dideoxy-D-glucose 2-epimerase, EC 5.1.3.10
   CDPparatose ⇌ CDPtyvelose  (cytosol)
   Genes: 435591_._13_._peg_._1564 or 435591_._13_._peg_._40

6. N-Acetyl-D-glucosamine-6-phosphate amidohydrolase, EC 3.5.1.25
   H2O + N-Acetyl-D-glucosamine 6-phosphate ⇌ Acetate + D-Glucosamine phosphate  (cytosol)
   Genes: 435591_._13_._peg_._225 or 435591_._13_._peg_._226 or 435591_._13_._peg_._3115

7. D-glucosamine-6-phosphate aminohydrolase (ketol isomerizing), EC 3.5.99.6
   H2O + D-Glucosamine phosphate → NH3 + D-fructose-6-phosphate  (cytosol)
   Genes: 435591_._13_._peg_._227 or 435591_._13_._peg_._3530

8. D-Glucosamine 1-phosphate 1,6-phosphomutase, EC 5.4.2.10
   D-Glucosamine1-phosphate ⇌ D-Glucosamine phosphate  (cytosol)
   Genes: 435591_._13_._peg_._1683

9. UDP-glucose 4,6-hydro-lyase (UDP-4-dehydro-6-deoxy-D-glucose-forming), EC 4.2.1.76
   UDP-glucose ⇌ H2O + UDP-4-oxo-6-deoxy-D-glucose  (cytosol)
   Genes: 435591_._13_._peg_._365

10. N-Acetyl-D-glucosamine 6-phosphate 2-epimerase, EC 5.1.3.9
   N-Acetyl-D-glucosamine 6-phosphate ⇌ N-Acetylmannosamine 6-phosphate  (cytosol)
   Genes: 435591_._13_._peg_._1847

11. UDP-N-acetylmuramate:NADP+ oxidoreductase, EC 1.1.1.158, 1.3.1.98
   NADP + UDP-MurNAc ⇌ NADPH + H+ + UDP-N-acetylglucosamine enolpyruvate  (cytosol)
   Genes: 435591_._13_._peg_._1132

12. Phosphoenolpyruvate:UDP-N-acetyl-D-glucosamine 1-carboxyvinyl-transferase, EC 2.5.1.7
   UDP-N-acetylglucosamine + Phosphoenolpyruvate ⇌ Phosphate + UDP-N-acetylglucosamine enolpyruvate  (cytosol)
   Genes: 435591_._13_._peg_._464

13. ATP:D-galacturonate 1-phosphotransferase, EC 2.7.1.44
   ATP + D-Galacturonate ⇌ ADP + H+ + D-Galacturonate 1-phosphate  (cytosol)
   Genes: 435591_._13_._peg_._795

14. Acetyl-CoA:D-glucosamine-1-phosphate N-acetyltransferase, EC 2.3.1.157
   D-Glucosamine1-phosphate + Acetyl-CoA → N-Acetyl-D-glucosamine1-phosphate + H+ + CoA  (cytosol)

15. UTP:N-acetyl-alpha-D-glucosamine-1-phosphate uridylyltransferase, EC 2.7.7.23
   N-Acetyl-D-glucosamine1-phosphate + UTP → UDP-N-acetylglucosamine + PPi  (cytosol)

16. UDP-N-acetyl-D-glucosamine 2-epimerase, EC 3.2.1.183, 5.1.3.14
   H2O + UDP-N-acetylglucosamine → UDP + N-Acetyl-D-mannosamine  (cytosol)
   Genes: 435591_._13_._peg_._1564 or 435591_._13_._peg_._40

17. UDP-N-acetyl-D-glucosamine 4-epimerase, EC 5.1.3.2, 5.1.3.7
   UDP-N-acetylglucosamine ⇌ UDP-N-acetyl-D-galactosamine  (cytosol)
   Genes: 435591_._13_._peg_._24 or 435591_._13_._peg_._3797 or 435591_._13_._peg_._495

18. UDP-N-acetyl-D-glucosamine 2-epimerase, EC 5.1.3.14
   UDP-N-acetylglucosamine ⇌ UDP-N-acetyl-D-mannosamine  (cytosol)
   Genes: 435591_._13_._peg_._1564 or 435591_._13_._peg_._40

19. UDP-N-acetyl-D-mannosamine:NAD+ 1-oxidoreductase, EC 1.1.1.-, 1.1.1.336
   H2O + 2 NAD + UDP-N-acetyl-D-mannosamine ⇌ 2 NADH + 3 H+ + UDP-N-acetyl-D-mannosaminouronate  (cytosol)
   Genes: 435591_._13_._peg_._1565 or 435591_._13_._peg_._23

Genes: 435591_._13_._peg_._3608, 435591_._13_._peg_._2903, 435591_._13_._peg_._1306, 435591_._13_._peg_._1564, 435591_._13_._peg_._40, 435591_._13_._peg_._24, 435591_._13_._peg_._3797, 435591_._13_._peg_._495, 435591_._13_._peg_._225, 435591_._13_._peg_._226, 435591_._13_._peg_._3115, 435591_._13_._peg_._1565, 435591_._13_._peg_._23, 435591_._13_._peg_._227, 435591_._13_._peg_._3530, 435591_._13_._peg_._365, 435591_._13_._peg_._1847, 435591_._13_._peg_._1132, 435591_._13_._peg_._464, 435591_._13_._peg_._795, 435591_._13_._peg_._2904, 435591_._13_._peg_._1683